Organism: Homo sapiens
General function: Involved in intracellular signaling pathway
Specific function: GTPase activator for the Rho-type GTPases by converting them to an inactive GDP-bound state. Has strong activity toward RHOA, and weaker activity toward RAC1 and CDC42. May act as a specific effector of RAP2A to regulate Rho
Domains: C1_1 (PF00130), RhoGAP (PF00620)

Associated metabolites:
DG(14:0/14:0/0:0); DG(14:0/14:1(9Z)/0:0); DG(14:0/15:0/0:0); DG(14:0/16:0/0:0); DG(14:0/16:1(9Z)/0:0); DG(14:0/18:0/0:0); DG(14:0/18:1(11Z)/0:0); DG(14:0/18:1(9Z)/0:0); DG(14:0/18:2(9Z,12Z)/0:0); DG(14:0/18:3(6Z,9Z,12Z)/0:0); DG(14:0/18:3(9Z,12Z,15Z)/0:0); DG(14:0/18:4(6Z,9Z,12Z,15Z)/0:0); DG(14:0/20:0/0:0); DG(14:0/20:1(11Z)/0:0); DG(14:0/20:2(11Z,14Z)/0:0); DG(14:0/20:3(5Z,8Z,11Z)/0:0); DG(14:0/20:3(8Z,11Z,14Z)/0:0); DG(14:0/20:4(5Z,8Z,11Z,14Z)/0:0); DG(14:0/20:4(8Z,11Z,14Z,17Z)/0:0); DG(14:0/20:5(5Z,8Z,11Z,14Z,17Z)/0:0); DG(14:0/22:0/0:0); DG(14:0/22:1(13Z)/0:0); DG(14:0/22:2(13Z,16Z)/0:0); DG(14:0/22:4(7Z,10Z,13Z,16Z)/0:0); DG(14:0/22:5(4Z,7Z,10Z,13Z,16Z)/0:0); DG(14:0/22:5(7Z,10Z,13Z,16Z,19Z)/0:0); DG(14:0/22:6(4Z,7Z,10Z,13Z,16Z,19Z)/0:0); DG(14:0/24:0/0:0); DG(14:0/24:1(15Z)/0:0); DG(14:1(9Z)/14:0/0:0); DG(14:1(9Z)/14:1(9Z)/0:0); DG(14:1(9Z)/15:0/0:0); DG(14:1(9Z)/16:0/0:0); DG(14:1(9Z)/16:1(9Z)/0:0); DG(14:1(9Z)/18:0/0:0); DG(14:1(9Z)/18:1(11Z)/0:0); DG(14:1(9Z)/18:1(9Z)/0:0); DG(14:1(9Z)/18:2(9Z,12Z)/0:0); DG(14:1(9Z)/18:3(6Z,9Z,12Z)/0:0); DG(14:1(9Z)/18:3(9Z,12Z,15Z)/0:0); DG(14:1(9Z)/18:4(6Z,9Z,12Z,15Z)/0:0); DG(14:1(9Z)/20:0/0:0); DG(14:1(9Z)/20:1(11Z)/0:0); DG(14:1(9Z)/20:2(11Z,14Z)/0:0); DG(14:1(9Z)/20:3(5Z,8Z,11Z)/0:0); DG(14:1(9Z)/20:3(8Z,11Z,14Z)/0:0); DG(14:1(9Z)/20:4(5Z,8Z,11Z,14Z)/0:0); DG(14:1(9Z)/20:4(8Z,11Z,14Z,17Z)/0:0); DG(14:1(9Z)/20:5(5Z,8Z,11Z,14Z,17Z)/0:0); DG(14:1(9Z)/22:0/0:0); DG(14:1(9Z)/22:1(13Z)/0:0); DG(14:1(9Z)/22:2(13Z,16Z)/0:0); DG(14:1(9Z)/22:4(7Z,10Z,13Z,16Z)/0:0); DG(14:1(9Z)/22:5(4Z,7Z,10Z,13Z,16Z)/0:0); DG(14:1(9Z)/22:5(7Z,10Z,13Z,16Z,19Z)/0:0); DG(14:1(9Z)/22:6(4Z,7Z,10Z,13Z,16Z,19Z)/0:0); DG(14:1(9Z)/24:0/0:0); DG(14:1(9Z)/24:1(15Z)/0:0); DG(15:0/14:0/0:0); DG(15:0/14:1(9Z)/0:0); DG(15:0/15:0/0:0); DG(15:0/16:0/0:0); DG(15:0/16:1(9Z)/0:0); DG(15:0/18:0/0:0); DG(15:0/18:1(11Z)/0:0); DG(15:0/18:1(9Z)/0:0); DG(15:0/18:2(9Z,12Z)/0:0); DG(15:0/18:3(6Z,9Z,12Z)/0:0); DG(15:0/18:3(9Z,12Z,15Z)/0:0); DG(15:0/18:4(6Z,9Z,12Z,15Z)/0:0); DG(15:0/20:0/0:0); DG(15:0/20:1(11Z)/0:0); DG(15:0/20:2(11Z,14Z)/0:0); DG(15:0/20:3(5Z,8Z,11Z)/0:0); DG(15:0/20:3(8Z,11Z,14Z)/0:0); DG(15:0/20:4(5Z,8Z,11Z,14Z)/0:0); DG(15:0/20:4(8Z,11Z,14Z,17Z)/0:0); DG(15:0/20:5(5Z,8Z,11Z,14Z,17Z)/0:0); DG(15:0/22:0/0:0); DG(15:0/22:1(13Z)/0:0); DG(15:0/22:2(13Z,16Z)/0:0); DG(15:0/22:4(7Z,10Z,13Z,16Z)/0:0); DG(15:0/22:5(4Z,7Z,10Z,13Z,16Z)/0:0); DG(15:0/22:5(7Z,10Z,13Z,16Z,19Z)/0:0); DG(15:0/22:6(4Z,7Z,10Z,13Z,16Z,19Z)/0:0); DG(15:0/24:0/0:0); DG(15:0/24:1(15Z)/0:0); DG(16:0/14:0/0:0); DG(16:0/14:1(9Z)/0:0); DG(16:0/15:0/0:0); DG(16:0/16:0/0:0); DG(16:0/16:1(9Z)/0:0); DG(16:0/18:0/0:0); DG(16:0/18:1(11Z)/0:0); DG(16:0/18:1(9Z)/0:0); DG(16:0/18:2(9Z,12Z)/0:0); DG(16:0/18:3(6Z,9Z,12Z)/0:0); DG(16:0/18:3(9Z,12Z,15Z)/0:0); DG(16:0/18:4(6Z,9Z,12Z,15Z)/0:0); DG(16:0/20:0/0:0); DG(16:0/20:1(11Z)/0:0); DG(16:0/20:2(11Z,14Z)/0:0); DG(16:0/20:3(5Z,8Z,11Z)/0:0); DG(16:0/20:3(8Z,11Z,14Z)/0:0); DG(16:0/20:4(5Z,8Z,11Z,14Z)/0:0); DG(16:0/20:4(8Z,11Z,14Z,17Z)/0:0); DG(16:0/20:5(5Z,8Z,11Z,14Z,17Z)/0:0); DG(16:0/22:0/0:0); DG(16:0/22:1(13Z)/0:0); DG(16:0/22:2(13Z,16Z)/0:0); DG(16:0/22:4(7Z,10Z,13Z,16Z)/0:0); DG(16:0/22:5(4Z,7Z,10Z,13Z,16Z)/0:0); DG(16:0/22:5(7Z,10Z,13Z,16Z,19Z)/0:0); DG(16:0/22:6(4Z,7Z,10Z,13Z,16Z,19Z)/0:0); DG(16:0/24:0/0:0); DG(16:0/24:1(15Z)/0:0); DG(16:1(9Z)/14:0/0:0); DG(16:1(9Z)/14:1(9Z)/0:0); DG(16:1(9Z)/15:0/0:0); DG(16:1(9Z)/16:0/0:0); DG(16:1(9Z)/16:1(9Z)/0:0); DG(16:1(9Z)/18:0/0:0); DG(16:1(9Z)/18:1(11Z)/0:0); DG(16:1(9Z)/18:1(9Z)/0:0); DG(16:1(9Z)/18:2(9Z,12Z)/0:0); DG(16:1(9Z)/18:3(6Z,9Z,12Z)/0:0); DG(16:1(9Z)/18:3(9Z,12Z,15Z)/0:0); DG(16:1(9Z)/18:4(6Z,9Z,12Z,15Z)/0:0); DG(16:1(9Z)/20:0/0:0); DG(16:1(9Z)/20:1(11Z)/0:0); DG(16:1(9Z)/20:2(11Z,14Z)/0:0); DG(16:1(9Z)/20:3(5Z,8Z,11Z)/0:0); DG(16:1(9Z)/20:3(8Z,11Z,14Z)/0:0); DG(16:1(9Z)/20:4(5Z,8Z,11Z,14Z)/0:0); DG(16:1(9Z)/20:4(8Z,11Z,14Z,17Z)/0:0); DG(16:1(9Z)/20:5(5Z,8Z,11Z,14Z,17Z)/0:0); DG(16:1(9Z)/22:0/0:0); DG(16:1(9Z)/22:1(13Z)/0:0); DG(16:1(9Z)/22:2(13Z,16Z)/0:0); DG(16:1(9Z)/22:4(7Z,10Z,13Z,16Z)/0:0); DG(16:1(9Z)/22:5(4Z,7Z,10Z,13Z,16Z)/0:0); DG(16:1(9Z)/22:5(7Z,10Z,13Z,16Z,19Z)/0:0); DG(16:1(9Z)/22:6(4Z,7Z,10Z,13Z,16Z,19Z)/0:0); DG(16:1(9Z)/24:0/0:0); DG(16:1(9Z)/24:1(15Z)/0:0); DG(18:0/14:0/0:0); DG(18:0/14:1(9Z)/0:0); DG(18:0/15:0/0:0); DG(18:0/16:0/0:0); DG(18:0/16:1(9Z)/0:0); DG(18:0/18:0/0:0); DG(18:0/18:1(11Z)/0:0); DG(18:0/18:1(9Z)/0:0); DG(18:0/18:2(9Z,12Z)/0:0); DG(18:0/18:3(6Z,9Z,12Z)/0:0); DG(18:0/18:3(9Z,12Z,15Z)/0:0); DG(18:0/18:4(6Z,9Z,12Z,15Z)/0:0); DG(18:0/20:0/0:0); DG(18:0/20:1(11Z)/0:0); DG(18:0/20:2(11Z,14Z)/0:0); DG(18:0/20:3(5Z,8Z,11Z)/0:0); DG(18:0/20:3(8Z,11Z,14Z)/0:0); DG(18:0/20:4(5Z,8Z,11Z,14Z)/0:0); DG(18:0/20:4(8Z,11Z,14Z,17Z)/0:0); DG(18:0/20:5(5Z,8Z,11Z,14Z,17Z)/0:0); DG(18:0/22:0/0:0); DG(18:0/22:1(13Z)/0:0); DG(18:0/22:2(13Z,16Z)/0:0); DG(18:0/22:4(7Z,10Z,13Z,16Z)/0:0); DG(18:0/22:5(4Z,7Z,10Z,13Z,16Z)/0:0); DG(18:0/22:5(7Z,10Z,13Z,16Z,19Z)/0:0); DG(18:0/22:6(4Z,7Z,10Z,13Z,16Z,19Z)/0:0); DG(18:0/24:0/0:0); DG(18:0/24:1(15Z)/0:0); DG(18:1(11Z)/14:0/0:0); DG(18:1(11Z)/14:1(9Z)/0:0); DG(18:1(11Z)/15:0/0:0); DG(18:1(11Z)/16:0/0:0); DG(18:1(11Z)/16:1(9Z)/0:0); DG(18:1(11Z)/18:0/0:0); DG(18:1(11Z)/18:1(11Z)/0:0); DG(18:1(11Z)/18:1(9Z)/0:0); DG(18:1(11Z)/18:2(9Z,12Z)/0:0); DG(18:1(11Z)/18:3(6Z,9Z,12Z)/0:0); DG(18:1(11Z)/18:3(9Z,12Z,15Z)/0:0); DG(18:1(11Z)/18:4(6Z,9Z,12Z,15Z)/0:0); DG(18:1(11Z)/20:0/0:0); DG(18:1(11Z)/20:1(11Z)/0:0); DG(18:1(11Z)/20:2(11Z,14Z)/0:0); DG(18:1(11Z)/20:3(5Z,8Z,11Z)/0:0); DG(18:1(11Z)/20:3(8Z,11Z,14Z)/0:0); DG(18:1(11Z)/20:4(5Z,8Z,11Z,14Z)/0:0); DG(18:1(11Z)/20:4(8Z,11Z,14Z,17Z)/0:0); DG(18:1(11Z)/20:5(5Z,8Z,11Z,14Z,17Z)/0:0); DG(18:1(11Z)/22:0/0:0); DG(18:1(11Z)/22:1(13Z)/0:0); DG(18:1(11Z)/22:2(13Z,16Z)/0:0); DG(18:1(11Z)/22:4(7Z,10Z,13Z,16Z)/0:0); DG(18:1(11Z)/22:5(4Z,7Z,10Z,13Z,16Z)/0:0); DG(18:1(11Z)/22:5(7Z,10Z,13Z,16Z,19Z)/0:0); DG(18:1(11Z)/22:6(4Z,7Z,10Z,13Z,16Z,19Z)/0:0); DG(18:1(11Z)/24:0/0:0); DG(18:1(11Z)/24:1(15Z)/0:0); DG(18:1(9Z)/14:0/0:0); DG(18:1(9Z)/14:1(9Z)/0:0); DG(18:1(9Z)/15:0/0:0); DG(18:1(9Z)/16:0/0:0); DG(18:1(9Z)/16:1(9Z)/0:0); DG(18:1(9Z)/18:0/0:0); DG(18:1(9Z)/18:1(11Z)/0:0); DG(18:1(9Z)/18:1(9Z)/0:0); DG(18:1(9Z)/18:2(9Z,12Z)/0:0); DG(18:1(9Z)/18:3(6Z,9Z,12Z)/0:0); DG(18:1(9Z)/18:3(9Z,12Z,15Z)/0:0); DG(18:1(9Z)/18:4(6Z,9Z,12Z,15Z)/0:0); DG(18:1(9Z)/20:0/0:0); DG(18:1(9Z)/20:1(11Z)/0:0); DG(18:1(9Z)/20:2(11Z,14Z)/0:0); DG(18:1(9Z)/20:3(5Z,8Z,11Z)/0:0); DG(18:1(9Z)/20:3(8Z,11Z,14Z)/0:0); DG(18:1(9Z)/20:4(5Z,8Z,11Z,14Z)/0:0); DG(18:1(9Z)/20:4(8Z,11Z,14Z,17Z)/0:0); DG(18:1(9Z)/20:5(5Z,8Z,11Z,14Z,17Z)/0:0); DG(18:1(9Z)/22:0/0:0); DG(18:1(9Z)/22:1(13Z)/0:0); DG(18:1(9Z)/22:2(13Z,16Z)/0:0); DG(18:1(9Z)/22:4(7Z,10Z,13Z,16Z)/0:0); DG(18:1(9Z)/22:5(4Z,7Z,10Z,13Z,16Z)/0:0); DG(18:1(9Z)/22:5(7Z,10Z,13Z,16Z,19Z)/0:0); DG(18:1(9Z)/22:6(4Z,7Z,10Z,13Z,16Z,19Z)/0:0); DG(18:1(9Z)/24:0/0:0); DG(18:1(9Z)/24:1(15Z)/0:0); DG(18:2(9Z,12Z)/14:0/0:0); DG(18:2(9Z,12Z)/14:1(9Z)/0:0); DG(18:2(9Z,12Z)/15:0/0:0); DG(18:2(9Z,12Z)/16:0/0:0); DG(18:2(9Z,12Z)/16:1(9Z)/0:0); DG(18:2(9Z,12Z)/18:0/0:0); DG(18:2(9Z,12Z)/18:1(11Z)/0:0); DG(18:2(9Z,12Z)/18:1(9Z)/0:0); DG(18:2(9Z,12Z)/18:2(9Z,12Z)/0:0); DG(18:2(9Z,12Z)/18:3(6Z,9Z,12Z)/0:0); DG(18:2(9Z,12Z)/18:3(9Z,12Z,15Z)/0:0); DG(18:2(9Z,12Z)/18:4(6Z,9Z,12Z,15Z)/0:0); DG(18:2(9Z,12Z)/20:0/0:0); DG(18:2(9Z,12Z)/20:1(11Z)/0:0); DG(18:2(9Z,12Z)/20:2(11Z,14Z)/0:0); DG(18:2(9Z,12Z)/20:3(5Z,8Z,11Z)/0:0); DG(18:2(9Z,12Z)/20:3(8Z,11Z,14Z)/0:0); DG(18:2(9Z,12Z)/20:4(5Z,8Z,11Z,14Z)/0:0); DG(18:2(9Z,12Z)/20:4(8Z,11Z,14Z,17Z)/0:0); DG(18:2(9Z,12Z)/20:5(5Z,8Z,11Z,14Z,17Z)/0:0); DG(18:2(9Z,12Z)/22:0/0:0); DG(18:2(9Z,12Z)/22:1(13Z)/0:0); DG(18:2(9Z,12Z)/22:2(13Z,16Z)/0:0); DG(18:2(9Z,12Z)/22:4(7Z,10Z,13Z,16Z)/0:0); DG(18:2(9Z,12Z)/22:5(4Z,7Z,10Z,13Z,16Z)/0:0); DG(18:2(9Z,12Z)/22:5(7Z,10Z,13Z,16Z,19Z)/0:0); DG(18:2(9Z,12Z)/22:6(4Z,7Z,10Z,13Z,16Z,19Z)/0:0); DG(18:2(9Z,12Z)/24:0/0:0); DG(18:2(9Z,12Z)/24:1(15Z)/0:0); DG(18:3(6Z,9Z,12Z)/14:0/0:0); DG(18:3(6Z,9Z,12Z)/14:1(9Z)/0:0); DG(18:3(6Z,9Z,12Z)/15:0/0:0); DG(18:3(6Z,9Z,12Z)/16:0/0:0); DG(18:3(6Z,9Z,12Z)/16:1(9Z)/0:0); DG(18:3(6Z,9Z,12Z)/18:0/0:0); DG(18:3(6Z,9Z,12Z)/18:1(11Z)/0:0); DG(18:3(6Z,9Z,12Z)/18:1(9Z)/0:0); DG(18:3(6Z,9Z,12Z)/18:2(9Z,12Z)/0:0); DG(18:3(6Z,9Z,12Z)/18:3(6Z,9Z,12Z)/0:0); DG(18:3(6Z,9Z,12Z)/18:3(9Z,12Z,15Z)/0:0); DG(18:3(6Z,9Z,12Z)/18:4(6Z,9Z,12Z,15Z)/0:0); DG(18:3(6Z,9Z,12Z)/20:0/0:0); DG(18:3(6Z,9Z,12Z)/20:1(11Z)/0:0); DG(18:3(6Z,9Z,12Z)/20:2(11Z,14Z)/0:0); DG(18:3(6Z,9Z,12Z)/20:3(5Z,8Z,11Z)/0:0); DG(18:3(6Z,9Z,12Z)/20:3(8Z,11Z,14Z)/0:0); DG(18:3(6Z,9Z,12Z)/20:4(5Z,8Z,11Z,14Z)/0:0); DG(18:3(6Z,9Z,12Z)/20:4(8Z,11Z,14Z,17Z)/0:0); DG(18:3(6Z,9Z,12Z)/20:5(5Z,8Z,11Z,14Z,17Z)/0:0); DG(18:3(6Z,9Z,12Z)/22:0/0:0); DG(18:3(6Z,9Z,12Z)/22:1(13Z)/0:0); DG(18:3(6Z,9Z,12Z)/22:2(13Z,16Z)/0:0); DG(18:3(6Z,9Z,12Z)/22:4(7Z,10Z,13Z,16Z)/0:0); DG(18:3(6Z,9Z,12Z)/22:5(4Z,7Z,10Z,13Z,16Z)/0:0); DG(18:3(6Z,9Z,12Z)/22:5(7Z,10Z,13Z,16Z,19Z)/0:0); DG(18:3(6Z,9Z,12Z)/22:6(4Z,7Z,10Z,13Z,16Z,19Z)/0:0); DG(18:3(6Z,9Z,12Z)/24:0/0:0); DG(18:3(6Z,9Z,12Z)/24:1(15Z)/0:0); DG(18:3(9Z,12Z,15Z)/14:0/0:0); DG(18:3(9Z,12Z,15Z)/14:1(9Z)/0:0); DG(18:3(9Z,12Z,15Z)/15:0/0:0); DG(18:3(9Z,12Z,15Z)/16:0/0:0); DG(18:3(9Z,12Z,15Z)/16:1(9Z)/0:0); DG(18:3(9Z,12Z,15Z)/18:0/0:0); DG(18:3(9Z,12Z,15Z)/18:1(11Z)/0:0); DG(18:3(9Z,12Z,15Z)/18:1(9Z)/0:0); DG(18:3(9Z,12Z,15Z)/18:2(9Z,12Z)/0:0); DG(18:3(9Z,12Z,15Z)/18:3(6Z,9Z,12Z)/0:0); DG(18:3(9Z,12Z,15Z)/18:3(9Z,12Z,15Z)/0:0); DG(18:3(9Z,12Z,15Z)/18:4(6Z,9Z,12Z,15Z)/0:0); DG(18:3(9Z,12Z,15Z)/20:0/0:0); DG(18:3(9Z,12Z,15Z)/20:1(11Z)/0:0); DG(18:3(9Z,12Z,15Z)/20:2(11Z,14Z)/0:0); DG(18:3(9Z,12Z,15Z)/20:3(5Z,8Z,11Z)/0:0); DG(18:3(9Z,12Z,15Z)/20:3(8Z,11Z,14Z)/0:0); DG(18:3(9Z,12Z,15Z)/20:4(5Z,8Z,11Z,14Z)/0:0); DG(18:3(9Z,12Z,15Z)/20:4(8Z,11Z,14Z,17Z)/0:0); DG(18:3(9Z,12Z,15Z)/20:5(5Z,8Z,11Z,14Z,17Z)/0:0); DG(18:3(9Z,12Z,15Z)/22:0/0:0); DG(18:3(9Z,12Z,15Z)/22:1(13Z)/0:0); DG(18:3(9Z,12Z,15Z)/22:2(13Z,16Z)/0:0); DG(18:3(9Z,12Z,15Z)/22:4(7Z,10Z,13Z,16Z)/0:0); DG(18:3(9Z,12Z,15Z)/22:5(4Z,7Z,10Z,13Z,16Z)/0:0); DG(18:3(9Z,12Z,15Z)/22:5(7Z,10Z,13Z,16Z,19Z)/0:0); DG(18:3(9Z,12Z,15Z)/22:6(4Z,7Z,10Z,13Z,16Z,19Z)/0:0); DG(18:3(9Z,12Z,15Z)/24:0/0:0); DG(18:3(9Z,12Z,15Z)/24:1(15Z)/0:0); DG(18:4(6Z,9Z,12Z,15Z)/14:0/0:0); DG(18:4(6Z,9Z,12Z,15Z)/14:1(9Z)/0:0); DG(18:4(6Z,9Z,12Z,15Z)/15:0/0:0); DG(18:4(6Z,9Z,12Z,15Z)/16:0/0:0); DG(18:4(6Z,9Z,12Z,15Z)/16:1(9Z)/0:0); DG(18:4(6Z,9Z,12Z,15Z)/18:0/0:0); DG(18:4(6Z,9Z,12Z,15Z)/18:1(11Z)/0:0); DG(18:4(6Z,9Z,12Z,15Z)/18:1(9Z)/0:0); DG(18:4(6Z,9Z,12Z,15Z)/18:2(9Z,12Z)/0:0); DG(18:4(6Z,9Z,12Z,15Z)/18:3(6Z,9Z,12Z)/0:0); DG(18:4(6Z,9Z,12Z,15Z)/18:3(9Z,12Z,15Z)/0:0); DG(18:4(6Z,9Z,12Z,15Z)/18:4(6Z,9Z,12Z,15Z)/0:0); DG(18:4(6Z,9Z,12Z,15Z)/20:0/0:0); DG(18:4(6Z,9Z,12Z,15Z)/20:1(11Z)/0:0); DG(18:4(6Z,9Z,12Z,15Z)/20:2(11Z,14Z)/0:0); DG(18:4(6Z,9Z,12Z,15Z)/20:3(5Z,8Z,11Z)/0:0); DG(18:4(6Z,9Z,12Z,15Z)/20:3(8Z,11Z,14Z)/0:0); DG(18:4(6Z,9Z,12Z,15Z)/20:4(5Z,8Z,11Z,14Z)/0:0); DG(18:4(6Z,9Z,12Z,15Z)/20:4(8Z,11Z,14Z,17Z)/0:0); DG(18:4(6Z,9Z,12Z,15Z)/20:5(5Z,8Z,11Z,14Z,17Z)/0:0); DG(18:4(6Z,9Z,12Z,15Z)/22:0/0:0); DG(18:4(6Z,9Z,12Z,15Z)/22:1(13Z)/0:0); DG(18:4(6Z,9Z,12Z,15Z)/22:2(13Z,16Z)/0:0); DG(18:4(6Z,9Z,12Z,15Z)/22:4(7Z,10Z,13Z,16Z)/0:0); DG(18:4(6Z,9Z,12Z,15Z)/22:5(4Z,7Z,10Z,13Z,16Z)/0:0); DG(18:4(6Z,9Z,12Z,15Z)/22:5(7Z,10Z,13Z,16Z,19Z)/0:0); DG(18:4(6Z,9Z,12Z,15Z)/22:6(4Z,7Z,10Z,13Z,16Z,19Z)/0:0); DG(18:4(6Z,9Z,12Z,15Z)/24:0/0:0); DG(18:4(6Z,9Z,12Z,15Z)/24:1(15Z)/0:0); DG(20:0/14:0/0:0); DG(20:0/14:1(9Z)/0:0); DG(20:0/15:0/0:0); DG(20:0/16:0/0:0); DG(20:0/16:1(9Z)/0:0); DG(20:0/18:0/0:0); DG(20:0/18:1(11Z)/0:0); DG(20:0/18:1(9Z)/0:0); DG(20:0/18:2(9Z,12Z)/0:0); DG(20:0/18:3(6Z,9Z,12Z)/0:0); DG(20:0/18:3(9Z,12Z,15Z)/0:0); DG(20:0/18:4(6Z,9Z,12Z,15Z)/0:0); DG(20:0/20:0/0:0); DG(20:0/20:1(11Z)/0:0); DG(20:0/20:2(11Z,14Z)/0:0); DG(20:0/20:3(5Z,8Z,11Z)/0:0); DG(20:0/20:3(8Z,11Z,14Z)/0:0); DG(20:0/20:4(5Z,8Z,11Z,14Z)/0:0); DG(20:0/20:4(8Z,11Z,14Z,17Z)/0:0); DG(20:0/20:5(5Z,8Z,11Z,14Z,17Z)/0:0); DG(20:0/22:0/0:0); DG(20:0/22:1(13Z)/0:0); DG(20:0/22:2(13Z,16Z)/0:0); DG(20:0/22:4(7Z,10Z,13Z,16Z)/0:0); DG(20:0/22:5(4Z,7Z,10Z,13Z,16Z)/0:0); DG(20:0/22:5(7Z,10Z,13Z,16Z,19Z)/0:0); DG(20:0/22:6(4Z,7Z,10Z,13Z,16Z,19Z)/0:0); DG(20:0/24:0/0:0); DG(20:0/24:1(15Z)/0:0); DG(20:1(11Z)/14:0/0:0); DG(20:1(11Z)/14:1(9Z)/0:0); DG(20:1(11Z)/15:0/0:0); DG(20:1(11Z)/16:0/0:0); DG(20:1(11Z)/16:1(9Z)/0:0); DG(20:1(11Z)/18:0/0:0); DG(20:1(11Z)/18:1(11Z)/0:0); DG(20:1(11Z)/18:1(9Z)/0:0); DG(20:1(11Z)/18:2(9Z,12Z)/0:0); DG(20:1(11Z)/18:3(6Z,9Z,12Z)/0:0); DG(20:1(11Z)/18:3(9Z,12Z,15Z)/0:0); DG(20:1(11Z)/18:4(6Z,9Z,12Z,15Z)/0:0); DG(20:1(11Z)/20:0/0:0); DG(20:1(11Z)/20:1(11Z)/0:0); DG(20:1(11Z)/20:2(11Z,14Z)/0:0); DG(20:1(11Z)/20:3(5Z,8Z,11Z)/0:0); DG(20:1(11Z)/20:3(8Z,11Z,14Z)/0:0); DG(20:1(11Z)/20:4(5Z,8Z,11Z,14Z)/0:0); DG(20:1(11Z)/20:4(8Z,11Z,14Z,17Z)/0:0); DG(20:1(11Z)/20:5(5Z,8Z,11Z,14Z,17Z)/0:0); DG(20:1(11Z)/22:0/0:0); DG(20:1(11Z)/22:1(13Z)/0:0); DG(20:1(11Z)/22:2(13Z,16Z)/0:0); DG(20:1(11Z)/22:4(7Z,10Z,13Z,16Z)/0:0); DG(20:1(11Z)/22:5(4Z,7Z,10Z,13Z,16Z)/0:0); DG(20:1(11Z)/22:5(7Z,10Z,13Z,16Z,19Z)/0:0); DG(20:1(11Z)/22:6(4Z,7Z,10Z,13Z,16Z,19Z)/0:0); DG(20:1(11Z)/24:0/0:0); DG(20:1(11Z)/24:1(15Z)/0:0); DG(20:2(11Z,14Z)/14:0/0:0); DG(20:2(11Z,14Z)/14:1(9Z)/0:0); DG(20:2(11Z,14Z)/15:0/0:0); DG(20:2(11Z,14Z)/16:0/0:0); DG(20:2(11Z,14Z)/16:1(9Z)/0:0); DG(20:2(11Z,14Z)/18:0/0:0); DG(20:2(11Z,14Z)/18:1(11Z)/0:0); DG(20:2(11Z,14Z)/18:1(9Z)/0:0); DG(20:2(11Z,14Z)/18:2(9Z,12Z)/0:0); DG(20:2(11Z,14Z)/18:3(6Z,9Z,12Z)/0:0); DG(20:2(11Z,14Z)/18:3(9Z,12Z,15Z)/0:0); DG(20:2(11Z,14Z)/18:4(6Z,9Z,12Z,15Z)/0:0); DG(20:2(11Z,14Z)/20:0/0:0); DG(20:2(11Z,14Z)/20:1(11Z)/0:0); DG(20:2(11Z,14Z)/20:2(11Z,14Z)/0:0); DG(20:2(11Z,14Z)/20:3(5Z,8Z,11Z)/0:0); DG(20:2(11Z,14Z)/20:3(8Z,11Z,14Z)/0:0); DG(20:2(11Z,14Z)/20:4(5Z,8Z,11Z,14Z)/0:0); DG(20:2(11Z,14Z)/20:4(8Z,11Z,14Z,17Z)/0:0); DG(20:2(11Z,14Z)/20:5(5Z,8Z,11Z,14Z,17Z)/0:0); DG(20:2(11Z,14Z)/22:0/0:0); DG(20:2(11Z,14Z)/22:1(13Z)/0:0); DG(20:2(11Z,14Z)/22:2(13Z,16Z)/0:0); DG(20:2(11Z,14Z)/22:4(7Z,10Z,13Z,16Z)/0:0); DG(20:2(11Z,14Z)/22:5(4Z,7Z,10Z,13Z,16Z)/0:0); DG(20:2(11Z,14Z)/22:5(7Z,10Z,13Z,16Z,19Z)/0:0); DG(20:2(11Z,14Z)/22:6(4Z,7Z,10Z,13Z,16Z,19Z)/0:0); DG(20:2(11Z,14Z)/24:0/0:0); DG(20:2(11Z,14Z)/24:1(15Z)/0:0); DG(20:3(5Z,8Z,11Z)/14:0/0:0); DG(20:3(5Z,8Z,11Z)/14:1(9Z)/0:0); DG(20:3(5Z,8Z,11Z)/15:0/0:0); DG(20:3(5Z,8Z,11Z)/16:0/0:0); DG(20:3(5Z,8Z,11Z)/16:1(9Z)/0:0); DG(20:3(5Z,8Z,11Z)/18:0/0:0); DG(20:3(5Z,8Z,11Z)/18:1(11Z)/0:0); DG(20:3(5Z,8Z,11Z)/18:1(9Z)/0:0); DG(20:3(5Z,8Z,11Z)/18:2(9Z,12Z)/0:0); DG(20:3(5Z,8Z,11Z)/18:3(6Z,9Z,12Z)/0:0); DG(20:3(5Z,8Z,11Z)/18:3(9Z,12Z,15Z)/0:0); DG(20:3(5Z,8Z,11Z)/18:4(6Z,9Z,12Z,15Z)/0:0); DG(20:3(5Z,8Z,11Z)/20:0/0:0); DG(20:3(5Z,8Z,11Z)/20:1(11Z)/0:0); DG(20:3(5Z,8Z,11Z)/20:2(11Z,14Z)/0:0); DG(20:3(5Z,8Z,11Z)/20:3(5Z,8Z,11Z)/0:0); DG(20:3(5Z,8Z,11Z)/20:3(8Z,11Z,14Z)/0:0); DG(20:3(5Z,8Z,11Z)/20:4(5Z,8Z,11Z,14Z)/0:0); DG(20:3(5Z,8Z,11Z)/20:4(8Z,11Z,14Z,17Z)/0:0); DG(20:3(5Z,8Z,11Z)/20:5(5Z,8Z,11Z,14Z,17Z)/0:0); DG(20:3(5Z,8Z,11Z)/22:0/0:0); DG(20:3(5Z,8Z,11Z)/22:1(13Z)/0:0); DG(20:3(5Z,8Z,11Z)/22:2(13Z,16Z)/0:0); DG(20:3(5Z,8Z,11Z)/22:4(7Z,10Z,13Z,16Z)/0:0); DG(20:3(5Z,8Z,11Z)/22:5(4Z,7Z,10Z,13Z,16Z)/0:0); DG(20:3(5Z,8Z,11Z)/22:5(7Z,10Z,13Z,16Z,19Z)/0:0); DG(20:3(5Z,8Z,11Z)/22:6(4Z,7Z,10Z,13Z,16Z,19Z)/0:0); DG(20:3(5Z,8Z,11Z)/24:0/0:0); DG(20:3(5Z,8Z,11Z)/24:1(15Z)/0:0); DG(20:3(8Z,11Z,14Z)/14:0/0:0); DG(20:3(8Z,11Z,14Z)/14:1(9Z)/0:0); DG(20:3(8Z,11Z,14Z)/15:0/0:0); DG(20:3(8Z,11Z,14Z)/16:0/0:0); DG(20:3(8Z,11Z,14Z)/16:1(9Z)/0:0); DG(20:3(8Z,11Z,14Z)/18:0/0:0); DG(20:3(8Z,11Z,14Z)/18:1(11Z)/0:0); DG(20:3(8Z,11Z,14Z)/18:1(9Z)/0:0); DG(20:3(8Z,11Z,14Z)/18:2(9Z,12Z)/0:0); DG(20:3(8Z,11Z,14Z)/18:3(6Z,9Z,12Z)/0:0); DG(20:3(8Z,11Z,14Z)/18:3(9Z,12Z,15Z)/0:0); DG(20:3(8Z,11Z,14Z)/18:4(6Z,9Z,12Z,15Z)/0:0); DG(20:3(8Z,11Z,14Z)/20:0/0:0); DG(20:3(8Z,11Z,14Z)/20:1(11Z)/0:0); DG(20:3(8Z,11Z,14Z)/20:2(11Z,14Z)/0:0); DG(20:3(8Z,11Z,14Z)/20:3(5Z,8Z,11Z)/0:0); DG(20:3(8Z,11Z,14Z)/20:3(8Z,11Z,14Z)/0:0); DG(20:3(8Z,11Z,14Z)/20:4(5Z,8Z,11Z,14Z)/0:0); DG(20:3(8Z,11Z,14Z)/20:4(8Z,11Z,14Z,17Z)/0:0); DG(20:3(8Z,11Z,14Z)/20:5(5Z,8Z,11Z,14Z,17Z)/0:0); DG(20:3(8Z,11Z,14Z)/22:0/0:0); DG(20:3(8Z,11Z,14Z)/22:1(13Z)/0:0); DG(20:3(8Z,11Z,14Z)/22:2(13Z,16Z)/0:0); DG(20:3(8Z,11Z,14Z)/22:4(7Z,10Z,13Z,16Z)/0:0); DG(20:3(8Z,11Z,14Z)/22:5(4Z,7Z,10Z,13Z,16Z)/0:0); DG(20:3(8Z,11Z,14Z)/22:5(7Z,10Z,13Z,16Z,19Z)/0:0); DG(20:3(8Z,11Z,14Z)/22:6(4Z,7Z,10Z,13Z,16Z,19Z)/0:0); DG(20:3(8Z,11Z,14Z)/24:0/0:0); DG(20:3(8Z,11Z,14Z)/24:1(15Z)/0:0); DG(20:4(5Z,8Z,11Z,14Z)/14:0/0:0); DG(20:4(5Z,8Z,11Z,14Z)/14:1(9Z)/0:0); DG(20:4(5Z,8Z,11Z,14Z)/15:0/0:0); DG(20:4(5Z,8Z,11Z,14Z)/16:0/0:0); DG(20:4(5Z,8Z,11Z,14Z)/16:1(9Z)/0:0); DG(20:4(5Z,8Z,11Z,14Z)/18:0/0:0); DG(20:4(5Z,8Z,11Z,14Z)/18:1(11Z)/0:0); DG(20:4(5Z,8Z,11Z,14Z)/18:1(9Z)/0:0); DG(20:4(5Z,8Z,11Z,14Z)/18:2(9Z,12Z)/0:0); DG(20:4(5Z,8Z,11Z,14Z)/18:3(6Z,9Z,12Z)/0:0); DG(20:4(5Z,8Z,11Z,14Z)/18:3(9Z,12Z,15Z)/0:0); DG(20:4(5Z,8Z,11Z,14Z)/18:4(6Z,9Z,12Z,15Z)/0:0); DG(20:4(5Z,8Z,11Z,14Z)/20:0/0:0); DG(20:4(5Z,8Z,11Z,14Z)/20:1(11Z)/0:0); DG(20:4(5Z,8Z,11Z,14Z)/20:2(11Z,14Z)/0:0); DG(20:4(5Z,8Z,11Z,14Z)/20:3(5Z,8Z,11Z)/0:0); DG(20:4(5Z,8Z,11Z,14Z)/20:3(8Z,11Z,14Z)/0:0); DG(20:4(5Z,8Z,11Z,14Z)/20:4(5Z,8Z,11Z,14Z)/0:0); DG(20:4(5Z,8Z,11Z,14Z)/20:4(8Z,11Z,14Z,17Z)/0:0); DG(20:4(5Z,8Z,11Z,14Z)/20:5(5Z,8Z,11Z,14Z,17Z)/0:0); DG(20:4(5Z,8Z,11Z,14Z)/22:0/0:0); DG(20:4(5Z,8Z,11Z,14Z)/22:1(13Z)/0:0); DG(20:4(5Z,8Z,11Z,14Z)/22:2(13Z,16Z)/0:0); DG(20:4(5Z,8Z,11Z,14Z)/22:4(7Z,10Z,13Z,16Z)/0:0); DG(20:4(5Z,8Z,11Z,14Z)/22:5(4Z,7Z,10Z,13Z,16Z)/0:0); DG(20:4(5Z,8Z,11Z,14Z)/22:5(7Z,10Z,13Z,16Z,19Z)/0:0); DG(20:4(5Z,8Z,11Z,14Z)/22:6(4Z,7Z,10Z,13Z,16Z,19Z)/0:0); DG(20:4(5Z,8Z,11Z,14Z)/24:0/0:0); DG(20:4(5Z,8Z,11Z,14Z)/24:1(15Z)/0:0); DG(20:4(8Z,11Z,14Z,17Z)/14:0/0:0); DG(20:4(8Z,11Z,14Z,17Z)/14:1(9Z)/0:0); DG(20:4(8Z,11Z,14Z,17Z)/15:0/0:0); DG(20:4(8Z,11Z,14Z,17Z)/16:0/0:0); DG(20:4(8Z,11Z,14Z,17Z)/16:1(9Z)/0:0); DG(20:4(8Z,11Z,14Z,17Z)/18:0/0:0); DG(20:4(8Z,11Z,14Z,17Z)/18:1(11Z)/0:0); DG(20:4(8Z,11Z,14Z,17Z)/18:1(9Z)/0:0); DG(20:4(8Z,11Z,14Z,17Z)/18:2(9Z,12Z)/0:0); DG(20:4(8Z,11Z,14Z,17Z)/18:3(6Z,9Z,12Z)/0:0); DG(20:4(8Z,11Z,14Z,17Z)/18:3(9Z,12Z,15Z)/0:0); DG(20:4(8Z,11Z,14Z,17Z)/18:4(6Z,9Z,12Z,15Z)/0:0); DG(20:4(8Z,11Z,14Z,17Z)/20:0/0:0); DG(20:4(8Z,11Z,14Z,17Z)/20:1(11Z)/0:0); DG(20:4(8Z,11Z,14Z,17Z)/20:2(11Z,14Z)/0:0); DG(20:4(8Z,11Z,14Z,17Z)/20:3(5Z,8Z,11Z)/0:0); DG(20:4(8Z,11Z,14Z,17Z)/20:3(8Z,11Z,14Z)/0:0); DG(20:4(8Z,11Z,14Z,17Z)/20:4(5Z,8Z,11Z,14Z)/0:0); DG(20:4(8Z,11Z,14Z,17Z)/20:4(8Z,11Z,14Z,17Z)/0:0); DG(20:4(8Z,11Z,14Z,17Z)/20:5(5Z,8Z,11Z,14Z,17Z)/0:0); DG(20:4(8Z,11Z,14Z,17Z)/22:0/0:0); DG(20:4(8Z,11Z,14Z,17Z)/22:1(13Z)/0:0); DG(20:4(8Z,11Z,14Z,17Z)/22:2(13Z,16Z)/0:0); DG(20:4(8Z,11Z,14Z,17Z)/22:4(7Z,10Z,13Z,16Z)/0:0); DG(20:4(8Z,11Z,14Z,17Z)/22:5(4Z,7Z,10Z,13Z,16Z)/0:0); DG(20:4(8Z,11Z,14Z,17Z)/22:5(7Z,10Z,13Z,16Z,19Z)/0:0); DG(20:4(8Z,11Z,14Z,17Z)/22:6(4Z,7Z,10Z,13Z,16Z,19Z)/0:0); DG(20:4(8Z,11Z,14Z,17Z)/24:0/0:0); DG(20:4(8Z,11Z,14Z,17Z)/24:1(15Z)/0:0); DG(20:5(5Z,8Z,11Z,14Z,17Z)/14:0/0:0); DG(20:5(5Z,8Z,11Z,14Z,17Z)/14:1(9Z)/0:0); DG(20:5(5Z,8Z,11Z,14Z,17Z)/15:0/0:0); DG(20:5(5Z,8Z,11Z,14Z,17Z)/16:0/0:0); DG(20:5(5Z,8Z,11Z,14Z,17Z)/16:1(9Z)/0:0); DG(20:5(5Z,8Z,11Z,14Z,17Z)/18:0/0:0); DG(20:5(5Z,8Z,11Z,14Z,17Z)/18:1(11Z)/0:0); DG(20:5(5Z,8Z,11Z,14Z,17Z)/18:1(9Z)/0:0); DG(20:5(5Z,8Z,11Z,14Z,17Z)/18:2(9Z,12Z)/0:0); DG(20:5(5Z,8Z,11Z,14Z,17Z)/18:3(6Z,9Z,12Z)/0:0); DG(20:5(5Z,8Z,11Z,14Z,17Z)/18:3(9Z,12Z,15Z)/0:0); DG(20:5(5Z,8Z,11Z,14Z,17Z)/18:4(6Z,9Z,12Z,15Z)/0:0); DG(20:5(5Z,8Z,11Z,14Z,17Z)/20:0/0:0); DG(20:5(5Z,8Z,11Z,14Z,17Z)/20:1(11Z)/0:0); DG(20:5(5Z,8Z,11Z,14Z,17Z)/20:2(11Z,14Z)/0:0); DG(20:5(5Z,8Z,11Z,14Z,17Z)/20:3(5Z,8Z,11Z)/0:0); DG(20:5(5Z,8Z,11Z,14Z,17Z)/20:3(8Z,11Z,14Z)/0:0); DG(20:5(5Z,8Z,11Z,14Z,17Z)/20:4(5Z,8Z,11Z,14Z)/0:0); DG(20:5(5Z,8Z,11Z,14Z,17Z)/20:4(8Z,11Z,14Z,17Z)/0:0); DG(20:5(5Z,8Z,11Z,14Z,17Z)/20:5(5Z,8Z,11Z,14Z,17Z)/0:0); DG(20:5(5Z,8Z,11Z,14Z,17Z)/22:0/0:0); DG(20:5(5Z,8Z,11Z,14Z,17Z)/22:1(13Z)/0:0); DG(20:5(5Z,8Z,11Z,14Z,17Z)/22:2(13Z,16Z)/0:0); DG(20:5(5Z,8Z,11Z,14Z,17Z)/22:4(7Z,10Z,13Z,16Z)/0:0); DG(20:5(5Z,8Z,11Z,14Z,17Z)/22:5(4Z,7Z,10Z,13Z,16Z)/0:0); DG(20:5(5Z,8Z,11Z,14Z,17Z)/22:5(7Z,10Z,13Z,16Z,19Z)/0:0); DG(20:5(5Z,8Z,11Z,14Z,17Z)/22:6(4Z,7Z,10Z,13Z,16Z,19Z)/0:0); DG(20:5(5Z,8Z,11Z,14Z,17Z)/24:0/0:0); DG(20:5(5Z,8Z,11Z,14Z,17Z)/24:1(15Z)/0:0); DG(22:0/14:0/0:0); DG(22:0/14:1(9Z)/0:0); DG(22:0/15:0/0:0); DG(22:0/16:0/0:0); DG(22:0/16:1(9Z)/0:0); DG(22:0/18:0/0:0); DG(22:0/18:1(11Z)/0:0); DG(22:0/18:1(9Z)/0:0); DG(22:0/18:2(9Z,12Z)/0:0); DG(22:0/18:3(6Z,9Z,12Z)/0:0); DG(22:0/18:3(9Z,12Z,15Z)/0:0); DG(22:0/18:4(6Z,9Z,12Z,15Z)/0:0); DG(22:0/20:0/0:0); DG(22:0/20:1(11Z)/0:0); DG(22:0/20:2(11Z,14Z)/0:0); DG(22:0/20:3(5Z,8Z,11Z)/0:0); DG(22:0/20:3(8Z,11Z,14Z)/0:0); DG(22:0/20:4(5Z,8Z,11Z,14Z)/0:0); DG(22:0/20:4(8Z,11Z,14Z,17Z)/0:0); DG(22:0/20:5(5Z,8Z,11Z,14Z,17Z)/0:0)

Protein: Rho GTPase-activating protein 29 (gene ARHGAP29, UniProt Q52LW3, HMDBP10951, locus 1p22.1); also called PTPL1-associated RhoGAP protein 1, Rho-type GTPase-activating protein 29 (part 1 of 2)